Path2Models BMID000000142096: Geraniol degradation
Organism: Corynebacterium pseudotuberculosis 42/02-A
1 reaction and 1 gene.
The model assigns no subsystems; reactions are grouped by the KEGG pathway of their KEGG reaction, so a group may be only a fragment of its pathway. Arrows are two-way because the pipeline did not curate directions.

reaction | equation | compartment | EC | gene rule | PMID
3-hydroxy-5-methylhex-4-enoyl-CoA hydro-lyase | H2O + (2E)-5-methylhexa-2,4-dienoyl-CoA ⇌ 3-hydroxy-5-methylhex-4-enoyl-CoA | intracellular | 4.2.1.-, 4.2.1.17 | Cp4202_0605 | -